Biotin metabolism in Oligotropha carboxidovorans (strain ATCC 49405 / DSM 1227 / OM5)
Subsystem of Path2Models BMID000000142708, a genome-scale metabolic model of Oligotropha carboxidovorans (strain ATCC 49405 / DSM 1227 / OM5). It holds 16 reactions and 20 genes.
The model assigns no subsystems; reactions are grouped by the KEGG pathway of their KEGG reaction, so a group may be only a fragment of its pathway. Arrows are two-way because the pipeline did not curate directions.

reaction | equation | compartment | EC | gene rule | PMID
MNXR48741_i: Biotinyl-5'-AMP:apo-[carboxylase] ligase (AMP-forming) | H(+) + AMP + Holo-[carboxylase] <-> biotinyl-5'-AMP + Apo-[carboxylase] | intracellular | 6.3.4.10, 6.3.4.11, 6.3.4.15, 6.3.4.9 | OCA5_c20840 | -
MNXR934_i: biotin:CoA ligase (AMP-forming) | H(+) + ATP + biotin <-> diphosphate(3-) + biotinyl-5'-AMP | intracellular | 6.2.1.11, 6.3.4.10, 6.3.4.11, 6.3.4.15, 6.3.4.9 | OCA5_c20840 | -
MNXR1141_i: 6-Carboxyhyxanoate:CoA ligase (AMP-forming) | diphosphate(3-) + AMP + pimeloyl-CoA(5-) <-> CoA + pimelate(2-) + ATP | intracellular | 6.2.1.14 | MetaCyc_GJPZ_1344_MONOMER | -
MNXR59220_i: dethiobiotin:sulfur sulfurtransferase | 2 H(+) + dethiobiotin(1-) + 2 S-adenosyl-L-methionine + 2 e(-) + a sulfur acceptor <-> biotin + 2 5'-deoxyadenosine + 2 L-methionine zwitterion | intracellular | 2.8.1.6 | OCA5_c32430 | -
MNXR1455_i: 7,8-Diaminononanoate:carbon-dioxide cyclo-ligase | 3 H(+) + dethiobiotin(1-) + ADP + phosphate <-> 7,8-diaminononanoate cation + CO(2) + ATP | intracellular | 6.3.3.3 | OCA5_c13430 or MetaCyc_GJPZ_1343_MONOMER | -
MNXR733_i: 6-Carboxyhexanoyl-CoA:L-alanine C-carboxyhexanoyltransferase (decarboxylating) | H(+) + L-alanine zwitterion + pimeloyl-CoA(5-) <-> 8-amino-7-oxononanoic acid zwitterion + CoA + CO(2) | intracellular | 2.3.1.47 | OCA5_c13440 or MetaCyc_GJPZ_1344_MONOMER | -
MNXR700_i: S-Adenosyl-L-methionine:8-amino-7-oxononanoate aminotransferase | 8-amino-7-oxononanoic acid zwitterion + S-adenosyl-L-methionine <-> 7,8-diaminononanoate cation + S-adenosyl-4-methylthio-2-oxobutanoate | intracellular | 2.6.1.62 | OCA5_c13420 or MetaCyc_GJPZ_1342_MONOMER | -
MNXR61376_i: RXN-11484.c | 8-amino-7-oxononanoic acid zwitterion + CO(2) + holo-[acyl-carrier protein] <-> Pimelyl-[acyl-carrier protein] + L-alanine zwitterion | intracellular | 2.3.1.47 | OCA5_c13440 | -
MNXR61371_i: glutaryl-[acp]-methyl-ester:malonyl-[acyl-carrier protein] C-acyltransferase (decarboxylating) | CO(2) + holo-[acyl-carrier protein] + 3-Ketopimeloyl-[acp] methyl ester <-> carboxyacetyl-[acyl-carrier protein] + Glutaryl-[acp] methyl ester | intracellular | 2.3.1.179, 2.3.1.41 | OCA5_c00360 or OCA5_c15560 or OCA5_c15570 or OCA5_c15700 or OCA5_c16770 | -
MNXR61370_i: glutaryl-[acp]-methyl-ester:NADP+ oxidoreductase | H(+) + NADPH + Enoylglutaryl-[acp] methyl ester <-> NADP(+) + Glutaryl-[acp] methyl ester | intracellular | 1.3.1.10 | OCA5_c00350 or OCA5_c11800 or OCA5_c30840 | -
MNXR61368_i: 3-hydroxyglutaryl-[acp]-methyl-ester:NADP+ oxidoreductase | H(+) + NADPH + 3-Ketoglutaryl-[acp] methyl ester <-> NADP(+) + 3-Hydroxyglutaryl-[acp] methyl ester | intracellular | 1.1.1.100 | OCA5_c10020 or OCA5_c16750 | -
MNXR61369_i: 3-hydroxyglutaryl-[acp]-methyl-ester hydro-lyase | H2O + Enoylglutaryl-[acp] methyl ester <-> 3-Hydroxyglutaryl-[acp] methyl ester | intracellular | 4.2.1.59 | OCA5_c15580 or OCA5_c20580 | -
MNXR61372_i: 3-hydroxypimeloyl-[acp]-methyl-ester:NADP+ oxidoreductase | H(+) + NADPH + 3-Ketopimeloyl-[acp] methyl ester <-> NADP(+) + 3-Hydroxypimeloyl-[acp] methyl ester | intracellular | 1.1.1.100 | OCA5_c10020 or OCA5_c16750 | -
MNXR61373_i: 3-hydroxypimeloyl-[acp]-methyl-ester hydro-lyase | H2O + Enoylpimeloyl-[acp] methyl ester <-> 3-Hydroxypimeloyl-[acp] methyl ester | intracellular | 4.2.1.59 | OCA5_c15580 or OCA5_c20580 | -
MNXR61374_i: pimelyl-[acyl-carrier protein]-methyl-ester:NADP+ oxidoreductase | H(+) + NADPH + Enoylpimeloyl-[acp] methyl ester <-> Pimelyl-[acyl-carrier protein] methyl ester + NADP(+) | intracellular | 1.3.1.10 | OCA5_c00350 or OCA5_c11800 or OCA5_c30840 | -
MNXR61367_i: malonyl-[acyl-carrier protein]-methyl-ester:malonyl-[acyl-carrier protein] C-acyltransferase | CO(2) + holo-[acyl-carrier protein] + 3-Ketoglutaryl-[acp] methyl ester <-> carboxyacetyl-[acyl-carrier protein] + Malonyl-[acp] methyl ester | intracellular | 2.3.1.179, 2.3.1.41 | OCA5_c00360 or OCA5_c15560 or OCA5_c15570 or OCA5_c15700 or OCA5_c16770 | -